Protein export - Haemophilus influenzae Rd KW20 (serotype d)
KEGG pathway hin03060
Organism: Haemophilus influenzae Rd KW20 (serotype d) (Prokaryotes > Bacteria > other Gammaproteobacteria > Haemophilus)
Projected from a reference pathway through KEGG orthologs, so not all of it need apply to this organism.
Class: Genetic Information Processing > Folding, sorting and degradation

[Genes]
  HI_0798: preprotein translocase SecY subunit (secY) [K03076]
  HI_0716: preprotein translocase SecE subunit (secE) [K03073]
  HI_0445: protein-export membrane protein (secG) [K03075]
  HI_0240: protein-export membrane protein (secD) [K03072]
  HI_0239: protein-export membrane protein (secF) [K03074]
  HI_0241: conserved hypothetical protein [K03210]
  HI_1001: inner membrane protein, 60 kDa (yidC) [K03217]
  HI_0909: preprotein translocase SecA subunit (secA) [K03070; EC 7.4.2.8]
  HI_0743: protein-export protein (secB) [K03071]
  HI_0106: signal recognition particle protein (ffh) [K03106; EC 3.6.5.4]
  HI_0768: cell division protein (ftsY) [K03110]
  HI_0188: conserved hypothetical protein [K03118]
  HI_0015: signal peptidase I (lepB) [K03100; EC 3.4.21.89]
  HI_1006: lipoprotein signal peptidase (lspA) [K03101; EC 3.4.23.36]
